Exchange and demand reactions in an organism or community that the file does not name
Subsystem of SRR9274592.asm1 (Gibbons-Lab/2021_microbiome_course_data), a genome-scale metabolic model of an organism or community that the file does not name. It holds 257 reactions.

Boundary reactions, cytosol, leaves the system: P-Cresol; 4-Hydroxy-benzyl alcohol; S-Adenosyl-4-methylthio-2-oxobutanoate; Lipoate (protein bound); Siroheme.

Boundary reactions, extracellular space, both ways: (S)-Propane-1,2-diol; 1,4-alpha-D-glucan; 2',3'-Cyclic AMP; 2',3'-Cyclic CMP; 2',3'-Cyclic GMP; 2',3'-Cyclic UMP; 2,5-diketo-D-gluconate; 2-Aminoethylphosphonate; 2-Dehydro-D-gluconate; N 2 methyl 3 5 dinitrophenyl 4 methyl 3 5 dinitroaniline; 2 methyl butanoic acid; 2 methylpropanoic acid; 2-Phosphoglycolate; N N bis 3 5 dinitrotolyl amine; 3 AMP; 3 CMP; 3-Methylbutanoic acid; 3 methylbutanoic acid; 3 UMP; 4-Aminobutanal; 4-Amino-5-hydroxymethyl-2-methylpyrimidine; 4-Hydroxybenzaldehyde; 4-Hydroxybenzoate; 4-Hydroxyphenylacetate; Trans 4 Hydroxy L proline; 4 Oxopentanoate; 5'-deoxyribose; 5-Methylthio-D-ribose; L-alanine-D-glutamate-meso-2,6-diaminoheptanedioate-D-alanine; L-alanine-D-glutamate-meso-2,6-diaminoheptanedioate; L-alanine-D-glutamate; L-alanine-L-glutamate; Alpha L Arabinan; L-Cysteate; 3 Hydroxy 10 phenyldecanoic acid; 3 Hydroxy 7 phenylheptanoic acid; 3 Hydroxy 6 phenylhexanoic acid; 3 Hydroxy 9 phenylnonanoic acid; 3 Hydroxy 8 phenyloctanoic acid; 3 Hydroxy 5 phenylpentanoic acic; 4-aminobenzoate-glutamate; L Arabinitol; Acetate; Acetaldehyde; R Acetoin; Acetamide; Adenine; D-Alanine; L-Alanine; D-Alanyl-D-alanine; Alginate 5 units of D mannuronate completelly acetylated; N-Acetyl-D-glucosamine(anhydrous)N-Acetylmuramic acid; D Arabinose; L-Arabinose; Alpha-L-Arabinan (3 subunits); L-Arginine; L-Asparagine; Arsenite; Arsenate; L-Aspartate; Biotin; Butyrate (n-C4:0); Benzoate; Calcium; L-Carnosine; Cellobiose; Choline; Choline sulfate; Chsterol c; Citrate; Chloride; Carboxymycobactin T (R=8 carbon, final carbon is carboxyl group); CO2; Carbon monoxide; Coenzyme A; Co2+; L-Carnitine; Copper; L-Cysteine; 2,3-dihydroxybenzoate; DAMP; Decanoate (n-C10:0); DCMP; DGMP; DIMP C10H12N4O7P; Deoxyribose; DTMP; DUMP; 1-deoxy-D-xylulose; Enterochelin; Ethanol; Formaldehyde; Fe2+; Iron (Fe3+); Fe(III)dicitrate; 2-3-dihydroxybenzoylserine trimer-Fe-III; Ferrypyoverdine P putida KT2440 specific; Fe-enterobactin; Folate; Formate; D-Fructose; L-Fucose; Fumarate; Sn-Glycero-3-phosphocholine; Glycerophosphoglycerol; Glycerophosphoserine; Beta D-Galactose; D-Galactose; D-Galactarate; D-Galactonate; D Galactarate; Galactitol; D-Galacturonate; Glycolaldehyde; D-Glucose; D Gluconate; D-Glucuronate; L-Glutamine; L-Glutamate; Beta-1,3/1,4-glucan (Barley, n=4, Glc beta1->3,4 Glc); Beta-1,3/1,4-glucan (Barley, n=6, Glc beta1->3,4 Glc); Glycine; D-Glyceraldehyde; Glycine betaine; Glycerol 3-phosphate; Glycerol; Glycolate; Reduced glutathione; Guanine; Hydrogen; Hydrogen peroxide; H2O; Hydrogen sulfide; H+; Hydroxylamine; Bicarbonate; 3-[(3aS,4S,5R,7aS)-5-hydroxy-7a-methyl-1-oxo-octahydro-1H-indene-4-carboxylate; L-Histidine; Heptanoate; Hexanoate (n-C6:0); Hypoxanthine; Isobutyrate; Isobutanol; L-Isoleucine; IMP; Indole; Myo-Inositol; Iron bound extracellular staphyloferrin A; Iron bound extracellular staphyloferrin B; Potassium.

Boundary reactions, extracellular space, both ways: D-Lactate; L-Lactate; Lactose; L-Leucine; Lipoate; Laminaribiose; L-Lysine; L-Lyxose; M-Xylene; D-Malate; L-Malate; Maltose; D-Mannose; Mannotetraose; Methanol; D-Methionine; L-Methionine; L methionine R oxide; L Methionine S oxide; Magnesium; Manganese; Molybdate; Methanesulfonate; Nitrogen; Ammonium; Nitrite; Nitrate; Nitric oxide; O2; Octadecenoate (n-C18:1); Octanoate (n-C8:0); Ornithine; Oxalate; P-methyltoluene; Phenylacetaldehyde; Phenylethyl alcohol; Phenethylamine; L-Phenylalanine; 10 Phenyldecanoic acid; 7 Phenylheptanoic acid; 6 Phenylhexanoic acid; Protoheme; 9 Phenylnonanoic acid; 8 Phenyloctanoic acid; 5 phenylvaleric acid; Phosphate; Pimelate; Propionate (n-C3:0); Diphosphate; 1-Propanol; L-Proline; L-Prolinylglycine; Pentanoate; Putrescine; Pyoverdine P putida specific; Pyruvate; Raffinose; D-Ribose; Riboflavin C17H20N4O6; L-Rhamnose; Sulfur; Salicylate; Salmochelin-S4; Salmochelin-S4-Fe-III; D-Sorbitol; Selenate; D-Serine; L-Serine; Siroheme; Selenite; Sulfite; Sulfate; Spermidine; Staphyloferrin A; Staphyloferrin B; Succinate; Sucrose; D-tartrate; Taurine; Thiamin; L-Threonine; Thymine; 2 4 6 Trinitrotoluene; Toluene; Trehalose; L-Tryptophan; Thiosulfate; L-Tyrosine; UDP-N-acetyl-D-glucosamine; Undecaprenyl diphosphate; Undecaprenyl phosphate; Uracil; Urate; Urea; L-Valine; Xanthine; Xanthosine 5'-phosphate; Xylotriose; D-Xylose; Xylan (4 backbone units, 1 glcur side chain); Xylobiose; Zinc.